Inorganic polyphosphates metabolism in an organism or community that the file does not name
Subsystem of SRR9222178.asm1 (Gibbons-Lab/2021_microbiome_course_data), a genome-scale metabolic model of an organism or community that the file does not name. It holds 3 reactions and 2 genes.
The model file names no subsystems; reactions are grouped by the subsystem or pathway that their identifiers have in BiGG, VMH, KEGG or MetaCyc, so a group may be only a fragment of its pathway.

reaction | equation | compartment | EC | gene rule | PMID
IDPh_1: Inorganic diphosphatase | H2O + Diphosphate -> 2 Phosphate + H+ | cytosol | - | k141_43_14 | -
PPK50_B: Polyphosphate utilization  GDP dependent | 47 GDP + Polyphosphate 50 -> 47 GTP + Inorganic triphosphate | cytosol | - | k141_52_15 | -
PPK50r: Polyphosphate kinase  PolyP synthesis | 47 ATP + Inorganic triphosphate <-> 47 ADP + Polyphosphate 50 | cytosol | - | k141_52_15 | -

Genes: k141_43_14, k141_52_15